Pathway: Phenazine biosynthesis - Burkholderia vietnamiensis LMG 10929
KEGG pathway bve00405
Organism: Burkholderia vietnamiensis LMG 10929 (Prokaryotes > Bacteria > Betaproteobacteria > Burkholderia)
The steps and any description are KEGG's general ones. This genome's genes are matched to them by orthology.
Class: Metabolism > Biosynthesis of other secondary metabolites

## Reactions
Chorismate => Anthranilate. Chorismate + L-Glutamine <=> Anthranilate + Pyruvate + L-Glutamate (R00986, EC 4.1.3.27). Catalysed by anthranilate synthase component I: trpE (AK36_302); anthranilate synthase component II: AK36_303.
